One subsystem of AGORA2 Bacillus cereus AH1273, a genome-scale metabolic model of Bacillus cereus AH1273, version 2.01: 8 reactions and 16 genes.

reaction | equation | compartment | EC | gene rule | PMID
Acetoacetyl Coenzyme A:Acetate Coa-Transferase | Acetoacetate + ATP + Coenzyme A => Acetoacetyl-CoA + AMP + Diphosphate | cytosol | 6.2.1.16 | BCERE0030_RS12025 and (BCERE0030_RS21060 or BCERE0030_RS09220 or BCERE0030_RS16790 or BCERE0030_RS14380 or BCERE0030_RS04985 or BCERE0030_RS15565 or BCERE0030_RS13830 or BCERE0030_RS04085) | -
Acetate Coenzyme A Ligase (ADP-Forming) | ATP + Coenzyme A + Propionate => ADP + hydrogenphosphate + Propanoyl-CoA | cytosol | 6.2.1.13 | unknown gene and BCERE0030_RS21800 | -
2-Methylcitrate Synthase | Water + Oxaloacetate + Propanoyl-CoA => 2-methylcitrate(3-) + Coenzyme A + proton | cytosol | 2.3.3.5 | BCERE0030_RS11080 | -
2-methylcitrate dehydratase | 2-methylcitrate(3-) => (Z)-but-2-ene-1,2,3-tricarboxylate + Water | cytosol | 4.2.1.79 | BCERE0030_RS11085 | -
2-Methylisocitrate Dehydratase | (Z)-but-2-ene-1,2,3-tricarboxylate + Water <=> (2S,3R)-3-hydroxybutane-1,2,3-tricarboxylate | cytosol | 4.2.1.99 | BCERE0030_RS16495 | -
methylisocitrate lyase | (2S,3R)-3-hydroxybutane-1,2,3-tricarboxylate <=> Pyruvate + Succinate | cytosol | 4.1.3.30 | BCERE0030_RS11090 | -
Phosphate acetyltransferase | hydrogenphosphate + Propanoyl-CoA => Coenzyme A + Propanoyl phosphate | cytosol | 2.3.1.8 | BCERE0030_RS25260 | -
Propionate kinase | ADP + Propanoyl phosphate <=> ATP + Propionate | cytosol | 2.7.2.1 | BCERE0030_RS21505 | -

Subsystem: Propanoate metabolism